One subsystem of AGORA2 Facklamia hominis CCUG 36813, a genome-scale metabolic model of Facklamia hominis CCUG 36813, version 2.01: 10 reactions and 9 genes.

- ATP + NAD+ => ADP + H+ + NADP+ in the cytosol. NAD Kinase (EC 2.7.1.23), encoded by HMPREF9706_RS04020. Rhea 18632; KEGG R00104; MetaNetX MNXR101882.
- dTTP + NAD+ => dTDP + H+ + NADP+ in the cytosol. NAD kinase (dTTP) (EC 2.7.1.23), encoded by HMPREF9706_RS04020. MetaNetX MNXR94325.
- 2 H+ + 5-Phospho-alpha-D-ribose 1-diphosphate + quinolinate(2-) => CO2 + Nicotinate D-ribonucleotide + Diphosphate in the cytosol. Nicotinate-Nucleotide Diphosphorylase (Carboxylating) (EC 2.4.2.19), encoded by nadC [HMPREF9706_RS03125]. Rhea 12736; KEGG R03348; MetaNetX MNXR101980.
- ATP + H+ + Nicotinate D-ribonucleotide => Deamino-NAD+ + Diphosphate in the cytosol. Nicotinate-Nucleotide Adenylyltransferase (EC 2.7.7.1, 2.7.7.18), encoded by HMPREF9706_RS03950. Rhea 22863; KEGG R03005; MetaNetX MNXR101978.
- ATP + Deamino-NAD+ + Ammonium => AMP + H+ + NAD+ + Diphosphate in the cytosol. NAD synthase (nh3) (EC 6.3.1.5, 6.3.5.1), encoded by nadE [HMPREF9706_RS04745]. Rhea 21191; KEGG R00189; MetaNetX MNXR101897.
- 5,6-Dimethylbenzimidazole + Nicotinate D-ribonucleotide => N1-(5-Phospho-alpha-D-ribosyl)-5,6-dimethylbenzimidazole + H+ + Nicotinate in the cytosol. Nicotinate-nucleotide dimethylbenzimidazole phosphoribosyltransferase (EC 2.4.2.21), no gene assigned. MetaNetX MNXR3837.
- H+ + Nicotinate + 5-Phospho-alpha-D-ribose 1-diphosphate => Nicotinate D-ribonucleotide + Diphosphate in the cytosol. NAPRTase (EC 2.4.2.11), encoded by HMPREF9706_RS04750. MetaNetX MNXR101910.
- H2O + Nicotinate D-ribonucleotide => Nicotinate D-ribonucleoside + phosphate in the cytosol. Nicotinate D-Ribonucleotide Phosphohydrolase (EC 3.1.3.-, 3.1.3.5), encoded by surE [HMPREF9706_RS04445] or HMPREF9706_RS06450. Rhea 30938; KEGG R03346; MetaNetX MNXR102027.
- H+ + Nicotinate + alpha-D-Ribose 1-phosphate <=> Nicotinate D-ribonucleoside + phosphate in the cytosol. nucleotide phosphatase (EC 2.4.2.1), encoded by HMPREF9706_RS01130 or deoD [HMPREF9706_RS01825]. MetaNetX MNXR3856.
- phosphate + N-Ribosylnicotinamide <=> H+ + Nicotinamide + alpha-D-Ribose 1-phosphate in the cytosol. Purine-Nucleoside Phosphorylase (EC 2.4.2.-, 2.4.2.1), encoded by HMPREF9706_RS01130 or deoD [HMPREF9706_RS01825]. KEGG R02294; MetaNetX MNXR103048.

Genes: HMPREF9706_RS04020, nadE, HMPREF9706_RS04750, HMPREF9706_RS03950, nadC, HMPREF9706_RS01130, deoD, surE, HMPREF9706_RS06450

Subsystem: NAD metabolism